KBase model GCF_000009345.1: Cofactor and Prosthetic Group Biosynthesis
Organism: Yersinia enterocolitica subsp. enterocolitica 8081
7 reactions and 8 genes.
The model file names no subsystems; reactions are grouped by the subsystem or pathway that their identifiers have in BiGG, VMH, KEGG or MetaCyc, so a group may be only a fragment of its pathway.

1. Biotin synthase (rxn08180_c0), EC 2.8.1.6
   S-Adenosyl-L-methionine + S + Dethiobiotin => L-Methionine + H+ + BIOT + 5'-Deoxyadenosine  (cytosol)
   Genes: YE2907

2. Biotin sulfoxide reductase (rxn08178_c0)
   NADH + H+ + d-biotin d-sulfoxide <=> H2O + NAD + BIOT  (cytosol)
   Genes: YE3330

3. 2C-methyl-D-erythritol 2,4 cyclodiphosphate dehydratase (rxn05293_c0)
   NADH + H+ + 2-C-methyl-D-erythritol2-4-cyclodiphosphate => H2O + NAD + 1-Hydroxy-2-methyl-2-butenyl 4-diphosphate  (cytosol)
   Genes: YE1073

4. protoporphyrinogen oxidase (anaerobic) (rxn09180_c0), EC 1.3.3.4
   3 Fumarate + ProtoporphyrinogenIX <=> 3 Succinate + Protoporphyrin  (cytosol)
   Genes: YE0273

5. thiazole phosphate synthesis (rxn09310_c0)
   ATP + L-Tyrosine + L-Cysteine + 1-deoxy-D-xylulose5-phosphate => H2O + CO2 + PPi + AMP + L-Alanine + 2 H+ + 4-Methyl-5--2-phosphoethyl-thiazole + 4-Hydroxy-benzylalcohol  (cytosol)
   Genes: YE0290 and YE0290A and YE0291

6. Cobalt-precorrin-2 C(20)-methyltransferase (rxn04046_c0), EC 2.1.1.151
   S-Adenosyl-L-methionine + 2 H+ + Cobalt-precorrin 2 <=> S-Adenosyl-homocysteine + Cobalt-precorrin 3  (cytosol)
   Genes: YE2715

7. S-adenosylmethione:2-demethylmenaquinone methyltransferase (rxn10094_c0)
   S-Adenosyl-L-methionine + 2-Demethylmenaquinone 8 => S-Adenosyl-homocysteine + H+ + Menaquinone 8  (cytosol)